KBase model GCF_001280225.1: Porphyrin and chlorophyll metabolism
Organism: Buchnera aphidicola (Aphis glycines)
18 reactions and 3 genes.
The model file names no subsystems; reactions are grouped by the subsystem or pathway that their identifiers have in BiGG, VMH, KEGG or MetaCyc, so a group may be only a fragment of its pathway.

- 2 H+ + Siroheme ⇌ Sirohydrochlorin + Fe2+ in the cytosol. S-Adenosyl-L-methionine:uroporphyrin-III C-methyltransferase (EC 4.99.1.4), encoded by IX46_RS02120.
- Protoporphyrin + Fe2+ → Heme + 2 H+ in the cytosol. protoheme ferro-lyase (protoporphyrin-forming) (EC 4.99.1.1), no gene assigned.
- 6 H2O + 2 Protoporphyrin → 3 O2 + 2 ProtoporphyrinogenIX in the cytosol. Protoporphyrinogen-IX:oxygen oxidoreductase (EC 1.3.3.4), no gene assigned.
- Nicotinate ribonucleotide + Dimethylbenzimidazole → H+ + Niacin + alpha-Ribazole 5'-phosphate in the cytosol. Nicotinate-nucleotide:dimethylbenzimidazole phospho-D-ribosyltransferase (EC 2.4.2.21), no gene assigned.
- H2O + alpha-Ribazole 5'-phosphate → Phosphate + alpha-Ribazole in the cytosol. alpha-ribazole 5-phosphate phosphatase (EC 3.1.3.73), no gene assigned.
- alpha-Ribazole + Adenosylcobinamide-GDP → H+ + GMP + Calomide in the cytosol. Adenosylcobalamin 5'-phosphate synthase (EC 2.7.8.26), no gene assigned.
- ATP + H+ + Cobinamide → Triphosphate + Adenosyl cobinamide in the cytosol. ATP:cobinamide Cobeta-adenosyltransferase (EC 2.5.1.17), no gene assigned.
- ATP + Adenosyl cobinamide → ADP + H+ + Adenosyl cobinamide phosphate in the cytosol. Adenosyl cobinamide kinase (EC 2.7.1.156), no gene assigned.
- GTP + Adenosyl cobinamide phosphate → PPi + H+ + Adenosylcobinamide-GDP in the cytosol. Adenosyl cobinamide phosphate guanyltransferase (EC 2.7.7.62), no gene assigned.
- 2 H2O + 4 fe3 → O2 + 4 H+ + 4 Fe2+ in the cytosol. Fe(II):oxygen oxidoreductase (EC 1.16.3.1), no gene assigned.
- NAD + Precorrin 2 → NADH + 2 H+ + Sirohydrochlorin in the cytosol. S-Adenosyl-L-methionine:uroporphyrin-III C-methyltransferase (EC 1.3.1.76), no gene assigned.
- H2O + 4 Porphobilinogen → 4 NH3 + Hydroxymethylbilane in the cytosol. porphobilinogen:(4-[2-carboxyethyl]-3-[carboxymethyl]pyrrol-2-yl)methyltransferase (hydrolysing) (EC 2.5.1.61, 4.3.1.8), encoded by IX46_RS02950.
- Hydroxymethylbilane → H2O + UroporphyrinogenIII in the cytosol. Hydroxymethylbilane hydro-lyase(cyclizing) (EC 4.2.1.75), no gene assigned.
- 4 H+ + UroporphyrinogenIII → 4 CO2 + CoproporphyrinogenIII in the cytosol. Uroporphyrinogen-III carboxy-lyase (EC 4.1.1.37), no gene assigned.
- ATP + L-Glutamate + tRNA-Glu → PPi + AMP + H+ + L-Glutamyl-tRNA-Glu in the cytosol. L-Glutamate:tRNA(Glu) ligase (AMP-forming) (EC 6.1.1.17, 6.1.1.24), encoded by IX46_RS00355.
- NADPH + H+ + L-Glutamyl-tRNA-Glu → NADP + L-Glutamate1-semialdehyde + tRNA-Glu in the cytosol. L-glutamate-semialdehyde: NADP+ oxidoreductase(L-glutamyl-tRNA(Glu)-forming) (EC 1.2.1.70), no gene assigned.
- L-Glutamate1-semialdehyde → 5-Aminolevulinate in the cytosol. (S)-4-Amino-5-oxopentanoate 4,5-aminomutase (EC 5.4.3.8), no gene assigned.
- 2 5-Aminolevulinate → 2 H2O + H+ + Porphobilinogen in the cytosol. 5-aminolevulinate hydro-lyase (adding 5-aminolevulinate and cyclizing; porphobilinogen-forming) (EC 4.2.1.24), no gene assigned.